Lactobacillus reuteri strain 105o (Tjmoutinho/Lactobacillus): Peptidoglycan biosynthesis
Organism: Limosilactobacillus reuteri
7 reactions and 4 genes.
The model file names no subsystems; reactions are grouped by the subsystem or pathway that their identifiers have in BiGG, VMH, KEGG or MetaCyc, so a group may be only a fragment of its pathway.

1. UDP-N-acetylmuramoyl-L-alanyl-D-glutamate:L-lysine gamma-ligase (ADP-forming) (rxn02009_c), EC 6.3.2.7
   ATP + L-Lysine + UDP-N-acetylmuramoyl-L-alanyl-D-glutamate <=> ADP + Phosphate + H+ + UDP-N-acetylmuramoyl-L-alanyl-D-glutamyl-L-lysine  (cytosol)
   Genes: 1598_._337_._peg_._933

2. Undecaprenyl-diphosphate phosphohydrolase (rxn03901_c), EC 3.6.1.27
   H2O + Bactoprenyl diphosphate => Phosphate + 2 H+ + Undecaprenylphosphate  (cytosol)

3. UDPMurAc(oyl-L-Ala-D-gamma-Glu-L-Lys-D-Ala-D-Ala):undecaprenyl-phosphate phospho-N-acetylmuramoyl-pentapeptide-transferase (rxn03903_c), EC 2.7.8.13
   Undecaprenylphosphate + UDPMurAc(oyl-L-Ala-D-gamma-Glu-L-Lys-D-Ala-D-Ala) <=> UMP + MurAc(oyl-L-Ala-D-gamma-Glu-L-Lys-D-Ala-D-Ala)-diphospho- undecaprenol  (cytosol)
   Genes: 1598_._337_._peg_._629

4. UDP-N-acetylmuramoyl-L-alanyl-gamma-D-glutamyl-meso-2,6-diaminopimeloyl-D-alanyl-D-alanine:undecaprenyl-phosphate phospho-N-acetylmuramoyl-pentapeptide-transferase (rxn03904_c), EC 2.7.8.13
   Undecaprenylphosphate + UDP-N-acetylmuramoyl-L-alanyl-D-glutamyl-6-carboxy-L-lysyl-D-alanyl- D-alanine <=> UMP + Undecaprenyl-diphospho-N-acetylmuramoyl-L-alanyl-D-glutamyl-meso-2-6-diaminopimeloyl-D-alanyl-D-alanine  (cytosol)
   Genes: 1598_._337_._peg_._629

5. UDP-N-acetyl-D-glucosamine:undecaprenyl-diphospho-N-acetylmuramoyl-L-alanyl-gamma-D-glutamyl-meso-2,6-diaminopimeloyl-D-alanyl-D-alanine 4-beta-N-acetylglucosaminlytransferase (rxn03408_c), EC 2.4.1.227
   UDP-N-acetylglucosamine + Undecaprenyl-diphospho-N-acetylmuramoyl-L-alanyl-D-glutamyl-meso-2-6-diaminopimeloyl-D-alanyl-D-alanine <=> UDP + Undecaprenyl-diphospho-N-acetylmuramoyl--N-acetylglucosamine-L-ala-D-glu-meso-2-6-diaminopimeloyl-D-ala-D-ala  (cytosol)
   Genes: 1598_._337_._peg_._627

6. UDP-N-acetyl-D-glucosamine:N-acetyl-alpha-D-muramyl(oyl-L-Ala-gamma-D-Glu-L-Lys-D-Ala-D-Ala)-diphosphoundecaprenol 4-beta-N-acetylglucosaminlytransferase (rxn03933_c), EC 2.4.1.227
   UDP-N-acetylglucosamine + MurAc(oyl-L-Ala-D-gamma-Glu-L-Lys-D-Ala-D-Ala)-diphospho- undecaprenol <=> UDP + Undecaprenyl-diphospho-N-acetylmuramoyl-(N-acetylglucosamine)-L-alanyl-gamma-D-glutamyl-L-lysyl-D-alanyl-D-alanine  (cytosol)
   Genes: 1598_._337_._peg_._627

7. Undecaprenyl-diphospho-N-acetylmuramoyl-(N-acetylglucosamine)-L-alanyl-gamma-D-glutamyl-L-lysyl-D-alanyl-D-alanine:ammonia ligase (ADP-forming) (rxn03407_c), EC 6.3.5.-
   ATP + NH3 + Undecaprenyl-diphospho-N-acetylmuramoyl-(N-acetylglucosamine)-L-alanyl-gamma-D-glutamyl-L-lysyl-D-alanyl-D-alanine => ADP + Phosphate + H+ + Undecaprenyl-diphospho-N-acetylmuramoyl-(N-acetylglucosamine)-L-alanyl-D-isoglutaminyl-L-lysyl-D-alanyl-D-alanine  (cytosol)
   Genes: 1598_._337_._peg_._926